Glycerolipid metabolism in an organism or community that the file does not name
Subsystem of 1352.14893 (emmamglass/ProbioticsAndWomensHealth), a genome-scale metabolic model of an organism or community that the file does not name. It holds 9 reactions and 16 genes.
The model file names no subsystems; reactions are grouped by the subsystem or pathway that their identifiers have in BiGG, VMH, KEGG or MetaCyc, so a group may be only a fragment of its pathway.
The model names genes by KEGG entries, such as exu:ESP131_00695. These are probably homologs, not this organism's own genes.

1. Phosphatidylglycerol:Membrane-Derived-Oligosaccharide-D-Glucose Glycerophosphotransferase, EC 2.7.8.20
   Phosphatidylglycerol + Diglucosyl-diacylglycerol <=> Glycerophosphoglycoglycerolipid + 1,2-Diacyl-sn-glycerol  (cytosol)
   Genes: exu:ESP131_00695 or efu:HMPREF0351_11744 or efc:EFAU004_00614 or orn:DV701_17895

2. UDPglucose:1,2-diacylglycerol 3-D-glucosyltransferase, EC 2.4.1.157, 2.4.1.336
   UDP-glucose + 1,2-Diacyl-sn-glycerol <=> Glcbeta1->3acyl2Gro + UDP  (cytosol)
   Genes: thn:NK55_05945 or ocy:OSSY52_22400

3. ATP:1,2-diacylglycerol 3-phosphotransferase, EC 2.7.1.107
   ATP + 1,2-Diacyl-sn-glycerol <=> ADP + H+ + 1,2-diacyl-sn-glycerol 3-phosphate  (cytosol)
   Genes: sdq:SDSE167_1111 or efc:EFAU004_01651 or vao:FA707_07480 or jpo:G7058_08075

4. Diacylglycerol Acylhydrolase, EC 3.1.1.3, 3.1.1.79
   H2O + 1,2-Diacyl-sn-glycerol <=> Glyceride + Carboxylic acid + H+  (cytosol)
   Genes: pbut:DTO10_09885

5. Triacylglycerol acylhydrolase, EC 3.1.1.3
   Triglyceride + H2O <=> 1,2-Diacyl-sn-glycerol + Fatty acid + H+  (cytosol)
   Genes: pbut:DTO10_09885

6. Digalactosyl-diacylglycerol galactohydrolase, EC 3.2.1.22
   2,3-Di-O-acyl-1-O-(6-O-alpha-D-galactosyl-beta-D-galactosyl)-D- glycerol + H2O <=> MGDG + alpha-D-Galactose  (cytosol)
   Genes: efc:EFAU004_01585

7. Glycerol:Nad+ 2-Oxidoreductase, EC 1.1.1.6
   Glycerol + NAD <=> NADH + H+ + Glycerone  (cytosol)
   Genes: pbv:AR543_13145 or efc:EFAU004_02284

8. ATP:glycerol 3-phosphotransferase, EC 2.7.1.30
   ATP + Glycerol <=> ADP + H+ + Glycerol-3-phosphate  (cytosol)
   Genes: eft:M395_01750

9. Sn-Glycerol-3-Phosphate Phosphohydrolase, EC 3.1.3.21
   Glycerol-3-phosphate + H2O => Glycerol + Phosphate  (cytosol)
   Genes: npl:FGF80_10260

Genes: exu:ESP131_00695, efu:HMPREF0351_11744, efc:EFAU004_00614, orn:DV701_17895, thn:NK55_05945, ocy:OSSY52_22400, sdq:SDSE167_1111, efc:EFAU004_01651, vao:FA707_07480, jpo:G7058_08075, pbv:AR543_13145, efc:EFAU004_02284, pbut:DTO10_09885, eft:M395_01750, npl:FGF80_10260, efc:EFAU004_01585